beta-Alanine metabolism - Plantactinospora sp. BC1
KEGG pathway plab00410
Organism: Plantactinospora sp. BC1 (Prokaryotes > Bacteria > Actinomycetota > Plantactinospora)
Derived from the reference map by orthology, which does not show that the pathway is active here.
Class: Metabolism > Metabolism of other amino acids

Reactions:
Propanoyl-CoA <=> Propenoyl-CoA. Propanoyl-CoA + Oxygen <=> Propenoyl-CoA + Hydrogen peroxide (R12356, EC 1.3.3.6). Catalysed by acyl-CoA oxidase: C6361_34360.
Propenoyl-CoA <=> 3-Hydroxypropionyl-CoA. 3-Hydroxypropionyl-CoA <=> Propenoyl-CoA + H2O (R03045, EC 4.2.1.17). Catalysed by enoyl-CoA hydratase: C6361_25770.
3-Oxopropanoate => Acetyl-CoA. 3-Oxopropanoate + CoA + NAD+ <=> Acetyl-CoA + CO2 + NADH + H+ (R00705, EC 1.2.1.18, 1.2.1.27). Catalysed by malonate-semialdehyde dehydrogenase (acetylating) / methylmalonate-semialdehyde dehydrogenase: mmsA (C6361_02715).
3-Oxopropanoate => Acetyl-CoA. 3-Oxopropanoate + CoA + NADP+ <=> Acetyl-CoA + CO2 + NADPH + H+ (R00706, EC 1.2.1.18). Catalysed by malonate-semialdehyde dehydrogenase (acetylating) / methylmalonate-semialdehyde dehydrogenase: mmsA.
beta-Alanine <=> 3-Oxopropanoate. beta-Alanine + 2-Oxoglutarate <=> 3-Oxopropanoate + L-Glutamate (R00908, EC 2.6.1.19). Catalysed by 4-aminobutyrate aminotransferase: C6361_25080.
beta-Alanine => Pantothenate. ATP + (R)-Pantoate + beta-Alanine <=> AMP + Diphosphate + Pantothenate (R02473, EC 6.3.2.1). Catalysed by pantoate--beta-alanine ligase: C6361_10245.
L-Aspartate => beta-Alanine. L-Aspartate <=> beta-Alanine + CO2 (R00489, EC 4.1.1.11). Catalysed by aspartate 1-decarboxylase: C6361_04275, C6361_10250.
3-Ureidopropionate <=> beta-Alanine. 3-Ureidopropionate + H2O <=> beta-Alanine + CO2 + Ammonia (R00905, EC 3.5.1.6). Catalysed by beta-ureidopropionase / N-carbamoyl-L-amino-acid hydrolase: C6361_12995.
3-Aminopropanal => beta-Alanine. 3-Aminopropanal + NAD+ + H2O <=> beta-Alanine + NADH + H+ (R00904, EC 1.2.1.3). Catalysed by aldehyde dehydrogenase (NAD+): C6361_00515, C6361_12590.
4-Aminobutyraldehyde => 4-Aminobutanoate. 4-Aminobutyraldehyde + NAD+ + H2O <=> 4-Aminobutanoate + NADH + H+ (R02549, EC 1.2.1.3). Catalysed by aldehyde dehydrogenase (NAD+): C6361_00515, C6361_12590.
1,3-Diaminopropane => 3-Aminopropanal. 1,3-Diaminopropane + Oxygen + H2O <=> 3-Aminopropanal + Ammonia + Hydrogen peroxide (R03139, EC 1.4.3.21). Catalysed by primary-amine oxidase: C6361_29250.
